Amino acids and related molecules in an organism or community that the file does not name
Subsystem of SRR9220317.asm1 (Gibbons-Lab/2021_microbiome_course_data), a genome-scale metabolic model of an organism or community that the file does not name. It holds 19 reactions and 12 genes.
The model file names no subsystems; reactions are grouped by the subsystem or pathway that their identifiers have in BiGG, VMH, KEGG or MetaCyc, so a group may be only a fragment of its pathway.

reaction | equation | compartment | EC | gene rule | PMID
Acetylornithine deacetylase | N2-Acetyl-L-ornithine + H2O -> Acetate + L Ornithine | cytosol | 3.5.1.14, 3.5.1.16 | k141_23_300 | -
N6 acetyl LL 2 6 diaminoheptanedioate amidohydrolase | N6 Acetyl LL 2 6 diaminopimelate + H2O <-> LL-2,6-Diaminoheptanedioate + Acetate | cytosol | - | - | -
Ornithine carbamoyltransferase | Carbamoyl phosphate + L Ornithine <-> L-Citrulline + H+ + Phosphate | cytosol | 2.1.3.3 | k141_7_275 | -
Ornithine transacetylase | N2-Acetyl-L-ornithine + L-Glutamate <-> N-Acetyl-L-glutamate + L Ornithine | cytosol | 2.3.1.35 | k141_7_278 | -
Ornithine transaminase | 2-Oxoglutarate + L Ornithine -> L-Glutamate 5-semialdehyde + L-Glutamate | cytosol | 2.6.1.13 | k141_23_437 | -
Acetyl L L diaminopimelate aminotransferase | N Acetyl L 2 amino 6 oxopimelate + L-Glutamate -> N6 Acetyl LL 2 6 diaminopimelate + 2-Oxoglutarate | cytosol | - | k141_21_32 | -
Histidinol phosphate transaminase | L-Glutamate + 3-(Imidazol-4-yl)-2-oxopropyl phosphate <-> 2-Oxoglutarate + L-Histidinol phosphate | cytosol | 2.6.1.9 | k141_23_24 | -
Tetrahydrodipicolinate acetyltransferase | Acetyl-CoA + H2O + 2,3,4,5-Tetrahydrodipicolinate <-> N Acetyl L 2 amino 6 oxopimelate + CoA | cytosol | 2.3.1.-, 2.3.1.89 | - | -
Dihydroxy acid dehydratase  2 3 dihydroxy 3 methylpentanoate | (R)-2,3-Dihydroxy-3-methylpentanoate -> R 2 Oxo 3 methylpentanoate + H2O | cytosol | - | k141_17_161 | -
Isoleucine dehydrogenase | H2O + L-Isoleucine + NAD+ <-> R 2 Oxo 3 methylpentanoate + H+ + NADH + Ammonium | cytosol | 1.4.1.20, 1.4.1.9 | - | -
Imidazole glycerol 3 phosphate synthase | L-Glutamine + 5-[(5-phospho-1-deoxyribulos-1-ylamino)methylideneamino]-1-(5-phosphoribosyl)imidazole-4-carboxamide -> 5-Amino-1-(5-Phospho-D-ribosyl)imidazole-4-carboxamide + D-erythro-1-(Imidazol-4-yl)glycerol 3-phosphate + L-Glutamate + H+ | cytosol | 2.4.2.-, 4.1.3.- | k141_7_227 or (k141_26_19 and k141_7_227) | -
Imidazoleglycerol phosphate dehydratase | D-erythro-1-(Imidazol-4-yl)glycerol 3-phosphate -> H2O + 3-(Imidazol-4-yl)-2-oxopropyl phosphate | cytosol | 4.2.1.19 | k141_26_17 | -
L methionine R oxide reductase  trdrd | L methionine R oxide + Reduced thioredoxin -> H2O + L-Methionine + Oxidized thioredoxin | cytosol | - | - | -
L methionine S oxide reductase  trdrd | L Methionine S oxide + Reduced thioredoxin -> H2O + L-Methionine + Oxidized thioredoxin | cytosol | 1.8.4.13, 1.8.4.14 | - | -
Phosphoribosyl AMP cyclohydrolase | H2O + 1-(5-Phosphoribosyl)-AMP -> 1-(5-Phosphoribosyl)-5-[(5-phosphoribosylamino)methylideneamino]imidazole-4-carboxamide | cytosol | 3.5.4.19 | k141_7_226 | -
Sulfinoalanine decarboxylase | L-Cysteate + H+ -> CO2 + Taurine | cytosol | 4.1.1.15, 4.1.1.29 | - | -
O succinylhomoserine lyase  methanethiol | Methanethiol + O-Succinyl-L-homoserine -> H+ + L-Methionine + Succinate | cytosol | 4.2.99.9 | k141_17_11 | -
Tryptophanase  L cysteine | L-Cysteine + H2O -> Hydrogen sulfide + Ammonium + Pyruvate | cytosol | 4.4.1.1, 4.4.1.28, 4.4.1.8 | k141_17_11 | -
2 keto 4 methylthiobutyrate transamination | 2-keto-4-methylthiobutyrate + L-Aspartate -> L-Methionine + Oxaloacetate | cytosol | - | k141_21_32 | -